De Novo Triacylglycerol Biosynthesis TG(8:0/21:0/a-17:0) (SMP0037323, PW038226)

Organism: Homo sapiens
Category: Metabolite Pathway / Metabolic

Description:
A triglyceride (TG, triacylglycerol, TAG, or triacylglyceride) is an ester derived from glycerol and three fatty acids. Triglycerides are the main constituents of body fat in humans and other animals, as well as vegetable fat. They are also present in the blood to enable the bidirectional transference of adipose fat and blood glucose from the liver, and are a major component of human skin oils. (Wikipedia) De novo biosynthesis of triglycerides is also known as the phosphatidic acid pathway, and it is mainly associated with the liver and adipose tissue. All membrane-localized enzymes are coloured dark green in the image. First, dihydroxyacetone phosphate (or glycerone phosphate) from glycolysis is used by the cytosolic enzyme glycerol-3-phosphate dehydrogenase [NAD(+)] to synthesize sn-glycerol 3-phosphate. Second, the mitochondrial outer membrane enzyme glycerol-3-phosphate acyltransferase esterifies an acyl-group to the sn-1 position of sn-glycerol 3-phosphate to form 1-acyl-sn-glycerol 3-phosphate (lysophosphatidic acid or LPA). The next three steps are localized to the endoplasmic reticulum membrane. The enzyme 1-acyl-sn-glycerol-3-phosphate acyltransferase converts LPA into phosphatidic acid (1,2-diacyl-sn-glycerol 3-phosphate) by esterifying an acyl-group to the sn-2 position of the glycerol backbone. Next, magnesium-dependent phosphatidate phosphatase catalyzes the conversion of phosphatidic acid into diacylglycerol. Last, the enzyme diacylglycerol O-acyltransferase synthesizes triacylglycerol from diacylglycerol and a fatty acyl-CoA.

Reactions and transport:
1. NADH + Dihydroxyacetone phosphate + Hydrogen Ion => NAD + Glycerol 3-phosphate; enzyme: Glycerol-3-phosphate dehydrogenase [NAD(+)], cytoplasmic (GPD1)
2. Octanoyl-CoA + Glycerol 3-phosphate => Coenzyme A + LPA(8:0/0:0); enzyme: Glycerol-3-phosphate acyltransferase 1, mitochondrial (GPAM)
3. LPA(8:0/0:0) + Heneicosanoyl-CoA => Coenzyme A + PA(8:0/21:0); enzyme: 1-acyl-sn-glycerol-3-phosphate acyltransferase alpha (AGPAT1)
4. PA(8:0/21:0) + Water => Phosphate + DG(8:0/21:0/0:0); enzyme: Phosphatidate phosphatase LPIN1 (LPIN1)
5. Anteisoheptadecanoyl-CoA + DG(8:0/21:0/0:0) => Coenzyme A + TG(8:0/21:0/a-17:0); enzyme: Diacylglycerol O-acyltransferase 1 (DGAT1)

Linked pathways:
Glycolysis via Dihydroxyacetone phosphate

Proteins:
Glycerol-3-phosphate acyltransferase 1, mitochondrial (GPAM, Q9HCL2); Glycerol-3-phosphate dehydrogenase [NAD(+)], cytoplasmic (GPD1, P21695); 1-acyl-sn-glycerol-3-phosphate acyltransferase alpha (AGPAT1, Q99943); Diacylglycerol O-acyltransferase 1 (DGAT1, O75907); Phosphatidate phosphatase LPIN1 (LPIN1, Q14693)

Metabolites:
Anteisoheptadecanoyl-CoA; Coenzyme A; DG(8:0/21:0/0:0); Dihydroxyacetone phosphate; Glycerol 3-phosphate; Heneicosanoyl-CoA; Hydrogen Ion; LPA(8:0/0:0); NAD; NADH; Octanoyl-CoA; PA(8:0/21:0); Phosphate; TG(8:0/21:0/a-17:0); Water

References:
PMID 18238778, PMID 21873652, PMID 16214399, PMID 8944226, PMID 24549054, PMID 7772607, PMID 14702039, PMID 17974005